SRR9220644.asm1 (Gibbons-Lab/2021_microbiome_course_data): Fatty acid activation
Organism: an organism or community that the file does not name
5 reactions and 2 genes.
The model file names no subsystems; reactions are grouped by the subsystem or pathway that their identifiers have in BiGG, VMH, KEGG or MetaCyc, so a group may be only a fragment of its pathway.

- ATP + CoA + Hexadecanoate (n-C16:0) => AMP + Palmitoyl-CoA (n-C16:0CoA) + Diphosphate in the cytosol. Fatty acid  CoA ligase  hexadecanoate (EC 6.2.1.3), encoded by k141_142_5 or k141_8_5.
- ATP + CoA + Hexadecenoate (n-C16:1) => AMP + Hexadecenoyl-CoA (n-C16:1CoA) + Diphosphate in the cytosol. Fatty acid  CoA ligase  hexadecenoate, encoded by k141_142_5 or k141_8_5.
- ATP + CoA + Octadecanoate (n-C18:0) => AMP + Diphosphate + Stearoyl-CoA (n-C18:0CoA) in the cytosol. Fatty acid  CoA ligase  octadecanoate (EC 6.2.1.3), encoded by k141_8_5.
- ATP + CoA + Octadecenoate (n-C18:1) => AMP + Octadecenoyl-CoA (n-C18:1CoA) + Diphosphate in the cytosol. Fatty acid  CoA ligase  octadecenoate, encoded by k141_142_5 or k141_8_5.
- ATP + CoA + Octanoate (n-C8:0) => AMP + Octanoyl-CoA (n-C8:0CoA) + Diphosphate in the cytosol. Fatty-acid--CoA ligase (octanoate) (EC 6.2.1.3), encoded by k141_8_5.

Genes: k141_142_5, k141_8_5